One subsystem of Lactobacillus parabuchneri strain FAM23165 (Tjmoutinho/Lactobacillus), a genome-scale metabolic model of Lentilactobacillus parabuchneri: 7 reactions and 6 genes.
The model file names no subsystems; reactions are grouped by the subsystem or pathway that their identifiers have in BiGG, VMH, KEGG or MetaCyc, so a group may be only a fragment of its pathway.

reaction | equation | compartment | EC | gene rule | PMID
D-erythrose 4-phosphate:NAD+ oxidoreductase | H2O + NAD + D-Erythrose4-phosphate -> NADH + 2 H+ + 4-Phosphoerythronate | cytosol | 1.2.1.72 | 152331_._21_._peg_._1327 or 152331_._21_._peg_._2024 | -
ATP:pyridoxal 5'-phosphotransferase | ATP + Pyridoxal <-> ADP + Pyridoxal phosphate + H+ | cytosol | 2.7.1.35 | 152331_._21_._peg_._1085 or 152331_._21_._peg_._1931 | -
O-Phospho-4-hydroxy-L-threonine phospho-lyase (adding water) | H2O + 4-(Phosphonooxy)-threonine -> Phosphate + 4-Hydroxy-L-threonine | cytosol | 4.2.3.1 | 152331_._21_._peg_._1086 | -
ATP:pyridoxine 5'-phosphotransferase | ATP + Pyridoxol <-> ADP + H+ + Pyridoxine phosphate | cytosol | 2.7.1.-, 2.7.1.35 | 152331_._21_._peg_._1085 or 152331_._21_._peg_._1931 | -
ATP:pyridoxal 5'-phosphotransferase | ATP + PM <-> ADP + H+ + Pyridoxamine phosphate | cytosol | 2.7.1.35 | 152331_._21_._peg_._1085 or 152331_._21_._peg_._1931 | -
O-Phospho-4-hydroxy-L-threonine:2-oxoglutarate aminotransferase | 2-Oxoglutarate + 4-(Phosphonooxy)-threonine <-> L-Glutamate + 2-Oxo-3-hydroxy-4-phosphobutanoate | cytosol | 2.6.1.52 | 152331_._21_._peg_._711 | -
Pyridoxal 5-phosphate synthase | L-Glutamine + Glyceraldehyde3-phosphate + D-Ribulose5-phosphate -> 3 H2O + Phosphate + Pyridoxal phosphate + L-Glutamate + H+ | cytosol | - | - | -

Genes: 152331_._21_._peg_._1327, 152331_._21_._peg_._2024, 152331_._21_._peg_._1085, 152331_._21_._peg_._1931, 152331_._21_._peg_._1086, 152331_._21_._peg_._711

Subsystem: Vitamin B6 metabolism